LF_bin_17_pep (JianfengLiu1/Biohydrogen_GEMs_iMeta): Histidine metabolism
Organism: an organism or community that the file does not name
10 reactions and 6 genes.
The model file names no subsystems; reactions are grouped by the subsystem or pathway that their identifiers have in BiGG, VMH, KEGG or MetaCyc, so a group may be only a fragment of its pathway.

1. Phosphoribosylpyrophosphate synthetase (PRPPS), EC 2.7.6.1
   ATP + Alpha-D-Ribose 5-phosphate ⇌ AMP + H+ + 5-Phospho-alpha-D-ribose 1-diphosphate  (cytosol)
   Genes: LF_bin_17_GM001264

2. ATP phosphoribosyltransferase (ATPPRT), EC 2.4.2.17
   ATP + 5-Phospho-alpha-D-ribose 1-diphosphate → Diphosphate + 1-(5-Phosphoribosyl)-ATP  (cytosol)
   Genes: LF_bin_17_GM000880

3. Phosphoribosyl-ATP pyrophosphatase (PRATPP), EC 3.6.1.31
   H2O + 1-(5-Phosphoribosyl)-ATP → H+ + Diphosphate + 1-(5-Phosphoribosyl)-AMP  (cytosol)
   Genes: LF_bin_17_GM000819

4. Phosphoribosyl-AMP cyclohydrolase (PRAMPC), EC 3.5.4.19
   H2O + 1-(5-Phosphoribosyl)-AMP → 1-(5-Phosphoribosyl)-5-[(5-phosphoribosylamino)methylideneamino]imidazole-4-carboxamide  (cytosol)
   Genes: LF_bin_17_GM000819

5. 1-(5-phosphoribosyl)-5-[(5-phosphoribosylamino)methylideneamino)imidazole-4-carboxamide isomerase (PRMICI), EC 5.3.1.16
   1-(5-Phosphoribosyl)-5-[(5-phosphoribosylamino)methylideneamino]imidazole-4-carboxamide ⇌ 5-[(5-phospho-1-deoxyribulos-1-ylamino)methylideneamino]-1-(5-phosphoribosyl)imidazole-4-carboxamide  (cytosol)

6. Imidazole-glycerol-3-phosphate synthase (IG3PS), EC 2.4.2.-, 4.1.3.-
   L-Glutamine + 5-[(5-phospho-1-deoxyribulos-1-ylamino)methylideneamino]-1-(5-phosphoribosyl)imidazole-4-carboxamide → 5-Amino-1-(5-Phospho-D-ribosyl)imidazole-4-carboxamide + D-erythro-1-(Imidazol-4-yl)glycerol 3-phosphate + L-Glutamate + H+  (cytosol)
   Genes: LF_bin_17_GM000820

7. Imidazoleglycerol-phosphate dehydratase (IGPDH), EC 4.2.1.19
   D-erythro-1-(Imidazol-4-yl)glycerol 3-phosphate → H2O + 3-(Imidazol-4-yl)-2-oxopropyl phosphate  (cytosol)

8. Histidinol-phosphate transaminase (HSTPT), EC 2.6.1.9
   L-Glutamate + 3-(Imidazol-4-yl)-2-oxopropyl phosphate → 2-Oxoglutarate + L-Histidinol phosphate  (cytosol)
   Genes: LF_bin_17_GM000991

9. Histidinol-phosphatase (HISTP), EC 3.1.3.15
   H2O + L-Histidinol phosphate → L-Histidinol + Phosphate  (cytosol)
   Genes: LF_bin_17_GM000070

10. Histidinol dehydrogenase, cytosol (HDH), EC 1.1.1.23
   H2O + L-Histidinol + 2 Nicotinamide adenine dinucleotide → 3 H+ + L-Histidine + 2 Nicotinamide adenine dinucleotide - reduced  (cytosol)

Genes: LF_bin_17_GM000880, LF_bin_17_GM000070, LF_bin_17_GM000991, LF_bin_17_GM000820, LF_bin_17_GM000819, LF_bin_17_GM001264